One subsystem of Lactobacillus paracasei subsp. paracasei CNCM I-4648 (Tjmoutinho/Lactobacillus), a genome-scale metabolic model of Lacticaseibacillus paracasei subsp. paracasei: 3 reactions and 2 genes.
The model file names no subsystems; reactions are grouped by the subsystem or pathway that their identifiers have in BiGG, VMH, KEGG or MetaCyc, so a group may be only a fragment of its pathway.

1. glutamate racemase, EC 5.1.1.3
   L-Glutamate <-> D-Glutamate  (cytosol)
   Genes: 1256215_._3_._peg_._2732 or 1256215_._3_._peg_._421

2. UDP-N-acetylmuramoyl-L-alanine:D-glutamate ligase(ADP-forming), EC 6.3.2.9
   ATP + D-Glutamate + UDP-N-acetylmuramoyl-L-alanine -> ADP + Phosphate + H+ + UDP-N-acetylmuramoyl-L-alanyl-D-glutamate  (cytosol)

3. UDP-N-acetylmuramate:L-alanine ligase (ADP-forming), EC 6.3.2.8
   ATP + L-Alanine + UDP-MurNAc -> ADP + Phosphate + H+ + UDP-N-acetylmuramoyl-L-alanine  (cytosol)

Genes: 1256215_._3_._peg_._2732, 1256215_._3_._peg_._421

Subsystem: D-Glutamine and D-glutamate metabolism